Fructose and mannose metabolism in Methanosarcina acetivorans C2A
Subsystem of iMAC868 (jplfaria/play), a genome-scale metabolic model of Methanosarcina acetivorans C2A. It holds 3 reactions and 7 genes.
The model file names no subsystems; reactions are grouped by the subsystem or pathway that their identifiers have in BiGG, VMH, KEGG or MetaCyc, so a group may be only a fragment of its pathway.

1. mannose-1-phosphate guanylyltransferase, EC 2.7.7.13
   D-Mannose 1-phosphate + GTP C10H12N5O14P3 + H+ => GDP-D-mannose + Diphosphate  (cytosol)
   Genes: MA_RS16430 [MA3140]

2. D-Fructose 1-phosphate D-glyceraldehyde-3-phosphate-lyase, EC 4.1.2.13
   D-Fructose 1-phosphate <=> Dihydroxyacetone phosphate + D-Glyceraldehyde  (cytosol)
   Genes: (MA_RS13900 [MA2666] or MA_RS20300 [MA3889]) or (MA_RS02300 [MA0439] or MA_RS23960 [MA4591])

3. mannose-1-phosphate guanylyltransferase (GDP) reversible
   D-Mannose 1-phosphate + H+ + GDP C10H12N5O11P2 => GDP-D-mannose + Phosphate  (cytosol)
   Genes: (glmU [MA3022] or glmU [MA3025] or MA_RS16430 [MA3140]) or MA_RS19690 [MA3781]